One subsystem of 1496.5989.PATRIC.KEGGprot.bhi (csbl/cdifficile_diet_interactions), a genome-scale metabolic model of an organism or community that the file does not name: 26 reactions and 41 genes.
The model file names no subsystems; reactions are grouped by the subsystem or pathway that their identifiers have in BiGG, VMH, KEGG or MetaCyc, so a group may be only a fragment of its pathway.
Gene identifiers with a prefix, such as cdf:CD630_18260, appear to be sequence matches in KEGG and can belong to other species.

reaction | equation | compartment | EC | gene rule | PMID
Homoserine O-Succinyltransferase | Succinyl-CoA + L-Homoserine => O-Succinyl-L-homoserine + CoA | cytosol | 2.3.1.46 | cdf:CD630_18260 | -
Acetyl-CoA:L-homoserine O-acetyltransferase | Acetyl-CoA + L-Homoserine => CoA + O-Acetyl-L-homoserine | cytosol | 2.3.1.31 | cdf:CD630_18260 | -
O-Acetyl-L-Homoserine:Hydrogen Sulfide S-(3-Amino-3-Carboxypropyl)Transferase | H2S + O-Acetyl-L-homoserine => Homocysteine + Acetate | cytosol | 2.5.1.49, 4.2.99.10 | cdf:CD630_18250 | -
5-Methyltetrahydrofolate:L-homocysteine S-methyltransferase | 5-Methyltetrahydrofolate + Homocysteine <=> Tetrahydrofolate + L-Methionine | cytosol | 2.1.1.13 | eel:EUBELI_01383 or cdf:CD630_35960 | -
L-Methionine methanethiol-lyase (deaminating) | L-Methionine + H2O => 2-Oxobutyrate + MTTL + NH3 | cytosol | 4.4.1.11 | cdf:CD630_35770 or cbi:CLJ_B0032 | -
Methionine Adenosyltransferase | H2O + ATP + L-Methionine => S-Adenosyl-L-methionine + Phosphate + PPi + H+ | cytosol | 2.5.1.6 | cdf:CD630_01300 | -
DNA (cytosine-5-)-methyltransferase | DNA cytosine + S-Adenosyl-L-methionine <=> DNA 5-methylcytosine + S-Adenosyl-homocysteine + H+ | cytosol | 2.1.1.37 | kan:IMCC3317_00230 or dsw:QR90_05065 or rto:RTO_14860 or vig:BKP57_06465 or bgx:ESN35_06080 or ebh:BSEPE_1405 | -
S-Adenosyl-L-homocysteine homocysteinylribohydrolase | H2O + S-Adenosyl-homocysteine <=> S-Ribosylhomocysteine + Adenine | cytosol | 3.2.2.9 | cdf:CD630_26110 or rob:CK5_10360 | -
5'-methylthioadenosine nucleosidase | H2O + 5-Methylthioadenosine <=> 5-Methylthio-D-ribose + Adenine | cytosol | 3.2.2.16, 3.2.2.9 | cdf:CD630_26110 or rob:CK5_10360 | -
S-(5-deoxy-D-ribos-5-yl)-L-homocysteine homocysteine-lyase[(4S)-4,5-dihydroxypentan-2,3-dione-forming] | S-Ribosylhomocysteine => N-(3-Oxododecanoyl)homoserine lactone + Homocysteine | cytosol | 4.4.1.21 | cdf:CD630_35980 | -
ADENOSYLHOMOCYSTEINASE-RXN | H2O + S-Adenosyl-homocysteine <=> Homocysteine + Adenosine | cytosol | 3.3.1.1 | prg:RB151_009590 | -
Adenosylmethionine Decarboxylase | S-Adenosyl-L-methionine + H+ => CO2 + S-Adenosylmethioninamine | cytosol | 4.1.1.50 | cdf:CD630_08890 | -
Putrescine Aminopropyltransferase | S-Adenosylmethioninamine + Putrescine <=> Spermidine + H+ + 5-Methylthioadenosine | cytosol | 2.5.1.16 | cdf:CD630_08900 | -
S-Adenosylmethioninamine:Spermidine 3-Aminopropyltransferase | Spermine + H+ + 5-Methylthioadenosine <=> Spermidine + S-Adenosylmethioninamine | cytosol | 2.5.1.16, 2.5.1.22 | cdf:CD630_08900 | -
2-keto-4-methylthiobutyrate transamination | 4-methylthio 2-oxobutyrate + L-Glutamate <=> 2-Oxoglutarate + L-Methionine | cytosol | 2.6.1.5, 2.6.1.57 | cdf:CD630_23820 or mdv:C5Q96_00430 | -
L-Cysteate:2-oxoglutarate aminotransferase | L-Cysteate + 2-Oxoglutarate <=> 3-Sulfopyruvate + L-Glutamate | cytosol | 2.6.1.1 | cdf:CD630_13390 or cdf:CD630_01070 or pdc:CDIF630_03092 | -
3-Sulfino-L-Alanine:2-Oxoglutarate Aminotransferase | 3-Sulfinoalanine + 2-Oxoglutarate <=> 3-Sulfinopyruvate + L-Glutamate | cytosol | 2.6.1.1 | cdf:CD630_13390 or cdf:CD630_01070 or pdc:CDIF630_03092 | -
L-Serine hydro-lyase (deaminating) | L-Serine <=> Dehydroalanine + H2O | cytosol | 4.3.1.17 | cdf:CD630_32220 | -
L-Cystine L-Cysteine-Lyase (Deaminating) | L-Cystine + H2O <=> Thiocysteine + NH3 + Pyruvate | cytosol | 4.4.1.1, 4.4.1.8 | cdf:CD630_34410 or cdc:CD196_2817 or cdc:CD196_1806 or fpe:Ferpe_0257 or cdc:CD196_2330 or cdf:CD630_27330 or cdf:CD630_26960 | -
3-Mercaptopyruvate:cyanide sulfurtransferase | Sulfite + Mercaptopyruvate <=> Pyruvate + H2S2O3 | cytosol | 2.8.1.2 | cdf:CD630_15350 | -
Beta-cystathionase | (2R)-2-azaniumyl-4-{[(2R)-2-azaniumyl-2-carboxylatoethyl]sulfanyl}butanoate + H2O => NH3 + Pyruvate + Homocysteine | cytosol | 4.4.1.8 | cdf:CD630_34410 or cdc:CD196_2817 or cdc:CD196_1806 or fpe:Ferpe_0257 or cdc:CD196_2330 or cdf:CD630_27330 or cdf:CD630_26960 | -
Serine Acetyltransferase | Acetyl-CoA + L-Serine <=> CoA + O-Acetyl-L-serine | cytosol | 2.3.1.30 | cdf:CD630_15950 or bsym:CIT39_05030 | -
Cysteine Synthase | H2S + O-Acetyl-L-serine => Acetate + L-Cysteine | cytosol | 2.5.1.47, 2.5.1.65 | pfla:Pflav_073950 or cdf:CD630_16650 or cdf:CD630_15940 | -
L-Cysteine Hydrogen-Sulfide-Lyase (Deaminating; Pyruvate-Forming) | H2O + L-Cysteine => NH3 + Pyruvate + H+ + H2S | cytosol | 4.1.99.1, 4.4.1.1, 4.4.1.28 | cdf:CD630_34410 or cdc:CD196_2817 or cdc:CD196_1806 or mvu:Metvu_0638 or fpe:Ferpe_0257 or cdc:CD196_2330 or cdf:CD630_27330 or cdf:CD630_26960 | -
3-Sulfino-L-alanine 4-carboxy-lyase | 3-Sulfinoalanine + H+ <=> Sulfur dioxide + L-Alanine | cytosol | 4.1.1.12 | cdf:CD630_25150 | -
3-Mercaptolactate:NAD+ oxidoreductase | 3-Mercaptolactate + NAD <=> Mercaptopyruvate + NADH + H+ | cytosol | 1.1.1.27 | cdf:CD630_21640 | -

Subsystem: Cysteine and methionine metabolism